D-Glutamine and D-glutamate metabolism in Bifidobacterium longum (metagenomic species pangenome msp_0166)
Subsystem of Gut microbiome atlas model msp_0166, a genome-scale metabolic model of Bifidobacterium longum (metagenomic species pangenome msp_0166). It holds 3 reactions.
The model file names no subsystems; reactions are grouped by the subsystem or pathway that their identifiers have in BiGG, VMH, KEGG or MetaCyc, so a group may be only a fragment of its pathway.

- L-Glutamate ⇌ D-Glutamate in the cytosol. L-Glutamate racemase (EC 5.1.1.3), no gene assigned.
- ATP + D-Glutamate + UDP-N-acetylmuramoyl-L-alanine → ADP + Phosphate + H+ + UDP-N-acetylmuramoyl-L-alanyl-D-glutamate in the cytosol. UDP-N-acetylmuramoyl-L-alanine:D-glutamate ligase(ADP-forming) (EC 6.3.2.9), no gene assigned.
- ATP + L-Alanine + UDP-MurNAc → ADP + Phosphate + H+ + UDP-N-acetylmuramoyl-L-alanine in the cytosol. UDP-N-acetylmuramate:L-alanine ligase (ADP-forming) (EC 6.3.2.8), no gene assigned.